One subsystem of AGORA2 Escherichia coli EC1847, a genome-scale metabolic model of Escherichia coli EC1847, version 2.01: 9 reactions and 11 genes.

1. Ferrochelatase, Cytosol
   Fe2+ + Protoporphyrin => 2 H+ + Protoheme  (cytosol)
   Genes: BE12_RS22650
   MetaNetX MNXR70157

2. Heme O synthase, EC 2.5.1.-
   Farnesyl diphosphate + H2O + Protoheme => Heme O + Diphosphate  (cytosol)
   Genes: BE12_RS22885
   MetaNetX MNXR83103

3. glutamate-1-semialdehyde aminotransferase, EC 5.4.3.8
   L-Glutamate 1-semialdehyde <=> 5-Amino-4-oxopentanoate  (cytosol)
   Genes: BE12_RS24375
   MetaNetX MNXR2422

4. Porphobilinogen Synthase, EC 4.2.1.24
   2 5-Amino-4-oxopentanoate => 2 H2O + H+ + Porphobilinogen  (cytosol)
   Genes: BE12_RS23180
   Rhea 24067; KEGG R00036; MetaNetX MNXR103095

5. Hydroxymethylbilane Synthase, EC 2.5.1.61, 4.3.1.8
   H2O + 4 Porphobilinogen => Hydroxymethylbilane + 4 Ammonium  (cytosol)
   Genes: BE12_RS03155
   Rhea 13188; KEGG R00084; MetaNetX MNXR100658

6. Uroporphyrinogen-Iii Synthase, EC 4.2.1.75
   Hydroxymethylbilane => H2O + Uroporphyrinogen III  (cytosol)
   Genes: (BE12_RS03160 or WP_000026069.1) or (WP_001275870.1 or BE12_RS23360)
   KEGG R03165; MetaNetX MNXR105139

7. Uroporphyrinogen Decarboxylase (Uroporphyrinogen Iii), EC 4.1.1.37
   4 H+ + Uroporphyrinogen III => 4 CO2 + Coproporphyrinogen III  (cytosol)
   Genes: BE12_RS02200
   KEGG R03197; MetaNetX MNXR105140

8. Coproporphyrinogen Oxidase (O2 Required), EC 1.3.3.3
   Coproporphyrinogen III + 2 H+ + O2 => 2 CO2 + 2 H2O + Protoporphyrinogen IX  (cytosol)
   Genes: BE12_RS09945
   Rhea 18260; KEGG R03220; MetaNetX MNXR96880

9. uroporphyrinogen decarboxylase (uroporphyrinogen I), EC 4.1.1.37
   UroporphyrinogenI + 4 H+ => 4 CO2 + Coproporphyrinogen I  (cytosol)
   Genes: BE12_RS02200
   MetaNetX MNXR5289

Genes: BE12_RS09945, BE12_RS22650, BE12_RS24375, BE12_RS22885, BE12_RS03155, BE12_RS23180, BE12_RS03160, WP_000026069.1, WP_001275870.1, BE12_RS23360, BE12_RS02200

Subsystem: Heme synthesis